A KEGG organism pathway
Organism: Diaphorobacter sp. JS3051 (Prokaryotes > Bacteria > Betaproteobacteria > Diaphorobacter)
Derived from the reference map by orthology, which does not show that the pathway is active here.
Only part of this genome's gene assignments is listed here.

Interactions and regulation (reference wiring, genes placed by orthology)
  I3K84_15265 [cheA] activates I3K84_15285 [cheB] by phosphorylation.
  I3K84_15285 [cheB] activates and inhibits I3K84_00960 [mcp] group (I3K84_00960 [mcp], I3K84_03595 [mcp], I3K84_13015 [mcp], I3K84_13370 [mcp]) by demethylation.
  I3K84_00960 [mcp] group activates the complex of I3K84_15270 [cheW] + I3K84_15265 [cheA].
  cheD activates I3K84_00960 [mcp] group.
  I3K84_15275 [cheR] activates and inhibits I3K84_00960 [mcp] group by methylation.
  The complex of fliN + fliG acts indirectly on the complex of motA + motB.

Genes
  I3K84_15275: methyltransferase domain-containing protein [K00575; EC 2.1.1.80]
  fliG (I3K84_15175): flagellar motor switch protein FliG [K02410]
  fliN (I3K84_15220): flagellar motor switch protein FliN [K02417]
  motA (I3K84_15125): chemotaxis protein MotA [K02556]
  motB (I3K84_15120): chemotaxis protein MotB [K02557]
  I3K84_00960: MCP four helix bundle domain-containing protein [K03406]
  I3K84_03595: cache domain-containing protein [K03406]
  I3K84_13015: HAMP domain-containing protein [K03406]
  I3K84_13370: Cache 3/Cache 2 fusion domain-containing protein [K03406]
  I3K84_15265: chemotaxis protein CheW [K03407; EC 2.7.13.3]
  I3K84_15270: chemotaxis protein CheW [K03408]
  cheD (I3K84_15280): chemotaxis protein CheD [K03411; EC 3.5.1.44]
  I3K84_15285: chemotaxis response regulator protein-glutamate methylesterase [K03412; EC 3.1.1.61, 3.5.1.44]

This pathway is Bacterial chemotaxis - Diaphorobacter sp. JS3051.
KEGG pathway dis02030
Class: Cellular Processes > Cell motility
